Cardiolipin Biosynthesis CL(i-12:0/14:0/18:2(9Z,11Z)/i-24:0) (SMP0231013)

Organism: Homo sapiens
Category: Metabolite Pathway / Metabolic

Summary:
Cardiolipin (CL) is an important component of the inner mitochondrial membrane where it constitutes about 20% of the total lipid composition. It is essential for the optimal function of numerous enzymes that are involved in mitochondrial energy metabolism (Wikipedia). Cardiolipin biosynthesis occurs mainly in the mitochondria, but there also exists an alternative synthesis route for CDP-diacylglycerol that takes place in the endoplasmic reticulum. This second route may supplement this pathway. All membrane-localized enzymes are coloured dark green in the image. First, dihydroxyacetone phosphate (or glycerone phosphate) from glycolysis is used by the cytosolic enzyme glycerol-3-phosphate dehydrogenase [NAD(+)] to synthesize sn-glycerol 3-phosphate. Second, the mitochondrial outer membrane enzyme glycerol-3-phosphate acyltransferase esterifies an acyl-group to the sn-1 position of sn-glycerol 3-phosphate to form 1-acyl-sn-glycerol 3-phosphate (lysophosphatidic acid or LPA). Third, the enzyme 1-acyl-sn-glycerol-3-phosphate acyltransferase converts LPA into phosphatidic acid (PA or 1,2-diacyl-sn-glycerol 3-phosphate) by esterifying an acyl-group to the sn-2 position of the glycerol backbone. PA is then transferred to the inner mitochondrial membrane to continue cardiolipin synthesis. Fourth, magnesium-dependent phosphatidate cytidylyltransferase catalyzes the conversion of PA into CDP-diacylglycerol. Fifth, CDP-diacylglycerol--glycerol-3-phosphate 3-phosphatidyltransferase synthesizes phosphatidylglycerophosphate (PGP). Sixth, phosphatidylglycerophosphatase and protein-tyrosine phosphatase dephosphorylates PGP to form phosphatidylglycerol (PG). Last, cardiolipin synthase catalyzes the synthesis of cardiolipin by transferring a phosphatidyl group from a second CDP-diacylglycerol to PG. It requires a divalent metal cation cofactor.

Reactions among these elements:
1. Dihydroxyacetone phosphate + NADH => Glycerol 3-phosphate + NAD; enzyme: Glycerol-3-phosphate dehydrogenase [NAD(+)], cytoplasmic (GPD1)
2. Isododecanoyl-CoA + Glycerol 3-phosphate => Coenzyme A + LysoPA(i-12:0/0:0); enzyme: Glycerol-3-phosphate acyltransferase (GPAM)

Proteins:
Glycerol-3-phosphate dehydrogenase [NAD(+)], cytoplasmic (GPD1, P21695); 1-Acyl-sn-glycerol-3-phosphate acyltransferase epsilon (AGPAT5, Q9NUQ2); Phosphatidate cytidylyltransferase 2 (CDS2, O95674); CDP-diacylglycerol--glycerol-3-phosphate 3-phosphatidyltransferase, mitochondrial (PGS1, Q32NB8); Phosphatidylglycerophosphatase and protein-tyrosine phosphatase 1 (PTPMT1, Q8WUK0); Cardiolipin synthase (CRLS1, Q9UJA2); Glycerol-3-phosphate acyltransferase

Genes in the diagram:
GPAM

Metabolites:
CDP-DG(18:2(9Z,11Z)/i-24:0); Coenzyme A; Cytidine monophosphate; Cytidine triphosphate; Dihydroxyacetone phosphate; Glycerol 3-phosphate; Hydrogen Ion; Isododecanoyl-CoA; LysoPA(i-12:0/0:0); NAD; NADH; PG(16:0/16:0); Phosphate; Pyrophosphate; Tetradecanoyl-CoA ; Water

References:
PMID 16678169, PMID 21173190, PMID 22409430, PMID 16460752, PMID 24549054, PMID 7772607, PMID 14702039, PMID 17974005